One subsystem of target_model_Cluster03_t1pks (kaist-sbml/gem), a genome-scale metabolic model of an organism or community that the file does not name: 228 reactions and 83 genes (part 1 of 3).

reaction | equation | compartment | EC | gene rule | PMID
3-oxoacyl-[acyl-carrier-protein] reductase (n-C4:0) | NADPH + H+ + Acetoacetyl-ACP ⇌ NADP+ + (3R)-3-Hydroxyacyl-[acyl-carrier protein] | cytoplasm | 1.1.1.100 | SAP1_RS18925 or SAP1_RS36100 or SAP1_RS10165 or SAP1_RS31685 or SAP1_RS33310 or SAP1_RS34140 or SAP1_RS18390 or SAP1_RS31985 or SAP1_RS34650 or SAP1_RS12505 or SAP1_RS18925 or SAP1_RS36100 or SAP1_RS32025 or SAP1_RS10165 or SAP1_RS13080 or SAP1_RS33310 or SAP1_RS34140 or SAP1_RS30350 or SAP1_RS12505 or SAP1_RS33175 or SAP1_RS37075 or SAP1_RS05195 or SAP1_RS10165 | -
3-oxoacyl-[acyl-carrier-protein] synthase (n-C5:0) | H+ + Propionyl-ACP (n-C3:0ACP) + Malonyl-[acyl-carrier protein] → 3-Oxopentanoyl-[acyl-carrier protein] + acyl carrier protein + CO2 | cytoplasm | - | SAP1_RS14805 or SAP1_RS12450 or SAP1_RS29905 or SAP1_RS18985 or SAP1_RS15360 or SAP1_RS12025 or SAP1_RS14805 or SAP1_RS14810 or SAP1_RS18960 or SAP1_RS12450 or SAP1_RS29905 or SAP1_RS18985 or SAP1_RS12445 or SAP1_RS15360 or SAP1_RS12025 or SAP1_RS00960 | -
3-oxoacyl-[acyl-carrier-protein] reductase (n-C5:0) | H+ + NADPH + 3-Oxopentanoyl-[acyl-carrier protein] ⇌ NADP+ + (R)-3-Hydroxypentanoyl-[acyl-carrier protein] | cytoplasm | - | SAP1_RS18925 or SAP1_RS36100 or SAP1_RS10165 or SAP1_RS31685 or SAP1_RS33310 or SAP1_RS34140 or SAP1_RS18390 or SAP1_RS31985 or SAP1_RS34650 or SAP1_RS12505 or SAP1_RS18925 or SAP1_RS36100 or SAP1_RS32025 or SAP1_RS10165 or SAP1_RS13080 or SAP1_RS33310 or SAP1_RS34140 or SAP1_RS30350 or SAP1_RS12505 or SAP1_RS33175 or SAP1_RS37075 or SAP1_RS05195 or SAP1_RS10165 | -
3-hydroxyacyl-[acyl-carrier-protein] dehydratase (n-C5:0) | (R)-3-Hydroxypentanoyl-[acyl-carrier protein] → H2O + trans-pent-2-enoyl-[acyl-carrier protein] | cytoplasm | - | - | -
enoyl-[acyl-carrier-protein] reductase (NADH) (n-C5:0) | H+ + NADH + trans-pent-2-enoyl-[acyl-carrier protein] → Pentanoyl-ACP (n-C5:0ACP) + NAD+ | cytoplasm | - | SAP1_RS12040 or SAP1_RS33315 | -
3-oxoacyl-[acyl-carrier-protein] synthase (n-C7:0) | Pentanoyl-ACP (n-C5:0ACP) + Malonyl-[acyl-carrier protein] + H+ → 3-Oxoheptanoyl-[acyl-carrier protein] + acyl carrier protein + CO2 | cytoplasm | - | SAP1_RS14805 or SAP1_RS12450 or SAP1_RS29905 or SAP1_RS18985 or SAP1_RS15360 or SAP1_RS12025 or SAP1_RS14805 or SAP1_RS14810 or SAP1_RS18960 or SAP1_RS12450 or SAP1_RS29905 or SAP1_RS18985 or SAP1_RS12445 or SAP1_RS15360 or SAP1_RS12025 or SAP1_RS00960 | -
3-oxoacyl-[acyl-carrier-protein] reductase (n-C7:0) | 3-Oxoheptanoyl-[acyl-carrier protein] + H+ + NADPH ⇌ NADP+ + (R)-3-Hydroxyheptanoyl-[acyl-carrier protein] | cytoplasm | - | SAP1_RS18925 or SAP1_RS36100 or SAP1_RS10165 or SAP1_RS31685 or SAP1_RS33310 or SAP1_RS34140 or SAP1_RS18390 or SAP1_RS31985 or SAP1_RS34650 or SAP1_RS12505 or SAP1_RS18925 or SAP1_RS36100 or SAP1_RS32025 or SAP1_RS10165 or SAP1_RS13080 or SAP1_RS33310 or SAP1_RS34140 or SAP1_RS30350 or SAP1_RS12505 or SAP1_RS33175 or SAP1_RS37075 or SAP1_RS05195 or SAP1_RS10165 | -
3-hydroxyacyl-[acyl-carrier-protein] dehydratase (n-C7:0) | (R)-3-Hydroxyheptanoyl-[acyl-carrier protein] → trans-hep-2-enoyl-[acyl-carrier protein] + H2O | cytoplasm | - | - | -
enoyl-[acyl-carrier-protein] reductase (NADH) (n-C7:0) | H+ + trans-hep-2-enoyl-[acyl-carrier protein] + NADH → NAD+ + Heptanoyl-ACP (n-C7:0ACP) | cytoplasm | - | SAP1_RS12040 or SAP1_RS33315 | -
3-oxoacyl-[acyl-carrier-protein] synthase (n-C9:0) | H+ + Malonyl-[acyl-carrier protein] + Heptanoyl-ACP (n-C7:0ACP) → 3-Oxononanoyl-[acyl-carrier protein] + CO2 + acyl carrier protein | cytoplasm | - | SAP1_RS14805 or SAP1_RS12450 or SAP1_RS29905 or SAP1_RS18985 or SAP1_RS15360 or SAP1_RS12025 or SAP1_RS14805 or SAP1_RS14810 or SAP1_RS18960 or SAP1_RS12450 or SAP1_RS29905 or SAP1_RS18985 or SAP1_RS12445 or SAP1_RS15360 or SAP1_RS12025 or SAP1_RS00960 | -
3-oxoacyl-[acyl-carrier-protein] reductase (n-C9:0) | H+ + 3-Oxononanoyl-[acyl-carrier protein] + NADPH ⇌ (R)-3-Hydroxynonanoyl-[acyl-carrier protein] + NADP+ | cytoplasm | - | SAP1_RS18925 or SAP1_RS36100 or SAP1_RS10165 or SAP1_RS31685 or SAP1_RS33310 or SAP1_RS34140 or SAP1_RS18390 or SAP1_RS31985 or SAP1_RS34650 or SAP1_RS12505 or SAP1_RS18925 or SAP1_RS36100 or SAP1_RS32025 or SAP1_RS10165 or SAP1_RS13080 or SAP1_RS33310 or SAP1_RS34140 or SAP1_RS30350 or SAP1_RS12505 or SAP1_RS33175 or SAP1_RS37075 or SAP1_RS05195 or SAP1_RS10165 | -
3-hydroxyacyl-[acyl-carrier-protein] dehydratase (n-C9:0) | (R)-3-Hydroxynonanoyl-[acyl-carrier protein] → H2O + trans-non-2-enoyl-[acyl-carrier protein] | cytoplasm | - | - | -
enoyl-[acyl-carrier-protein] reductase (NADH) (n-C9:0) | NADH + trans-non-2-enoyl-[acyl-carrier protein] + H+ → NAD+ + Nonanoyl-ACP (n-C9:0ACP) | cytoplasm | - | SAP1_RS12040 or SAP1_RS33315 | -
3-oxoacyl-[acyl-carrier-protein] synthase (n-C11:0) | H+ + Nonanoyl-ACP (n-C9:0ACP) + Malonyl-[acyl-carrier protein] → CO2 + 3-Oxoundecanoyl-[acyl-carrier protein] + acyl carrier protein | cytoplasm | - | SAP1_RS14805 or SAP1_RS12450 or SAP1_RS29905 or SAP1_RS18985 or SAP1_RS15360 or SAP1_RS12025 or SAP1_RS14805 or SAP1_RS14810 or SAP1_RS18960 or SAP1_RS12450 or SAP1_RS29905 or SAP1_RS18985 or SAP1_RS12445 or SAP1_RS15360 or SAP1_RS12025 or SAP1_RS00960 | -
3-oxoacyl-[acyl-carrier-protein] reductase (n-C11:0) | 3-Oxoundecanoyl-[acyl-carrier protein] + H+ + NADPH ⇌ NADP+ + (R)-3-Hydroxyundecanoyl-[acyl-carrier protein] | cytoplasm | - | SAP1_RS18925 or SAP1_RS36100 or SAP1_RS10165 or SAP1_RS31685 or SAP1_RS33310 or SAP1_RS34140 or SAP1_RS18390 or SAP1_RS31985 or SAP1_RS34650 or SAP1_RS12505 or SAP1_RS18925 or SAP1_RS36100 or SAP1_RS32025 or SAP1_RS10165 or SAP1_RS13080 or SAP1_RS33310 or SAP1_RS34140 or SAP1_RS30350 or SAP1_RS12505 or SAP1_RS33175 or SAP1_RS37075 or SAP1_RS05195 or SAP1_RS10165 | -
3-hydroxyacyl-[acyl-carrier-protein] dehydratase (n-C11:0) | (R)-3-Hydroxyundecanoyl-[acyl-carrier protein] → H2O + trans-undec-2-enoyl-[acyl-carrier protein] | cytoplasm | - | - | -
enoyl-[acyl-carrier-protein] reductase (NADH) (n-C11:0) | H+ + NADH + trans-undec-2-enoyl-[acyl-carrier protein] → NAD+ + Undecanoyl-ACP (n-C11:0ACP) | cytoplasm | - | SAP1_RS12040 or SAP1_RS33315 | -
3-oxoacyl-[acyl-carrier-protein] synthase (n-C13:0) | H+ + Undecanoyl-ACP (n-C11:0ACP) + Malonyl-[acyl-carrier protein] → acyl carrier protein + CO2 + 3-Oxotridecanoyl-[acyl-carrier protein] | cytoplasm | - | SAP1_RS14805 or SAP1_RS12450 or SAP1_RS29905 or SAP1_RS18985 or SAP1_RS15360 or SAP1_RS12025 or SAP1_RS14805 or SAP1_RS14810 or SAP1_RS18960 or SAP1_RS12450 or SAP1_RS29905 or SAP1_RS18985 or SAP1_RS12445 or SAP1_RS15360 or SAP1_RS12025 or SAP1_RS00960 | -
3-oxoacyl-[acyl-carrier-protein] reductase (n-C13:0) | H+ + NADPH + 3-Oxotridecanoyl-[acyl-carrier protein] ⇌ (R)-3-Hydroxytridecanoyl-[acyl-carrier protein] + NADP+ | cytoplasm | - | SAP1_RS18925 or SAP1_RS36100 or SAP1_RS10165 or SAP1_RS31685 or SAP1_RS33310 or SAP1_RS34140 or SAP1_RS18390 or SAP1_RS31985 or SAP1_RS34650 or SAP1_RS12505 or SAP1_RS18925 or SAP1_RS36100 or SAP1_RS32025 or SAP1_RS10165 or SAP1_RS13080 or SAP1_RS33310 or SAP1_RS34140 or SAP1_RS30350 or SAP1_RS12505 or SAP1_RS33175 or SAP1_RS37075 or SAP1_RS05195 or SAP1_RS10165 | -
3-hydroxyacyl-[acyl-carrier-protein] dehydratase (n-C13:0) | (R)-3-Hydroxytridecanoyl-[acyl-carrier protein] → trans-tridec-2-enoyl-[acyl-carrier protein] + H2O | cytoplasm | - | - | -
enoyl-[acyl-carrier-protein] reductase (NADH) (n-C13:0) | trans-tridec-2-enoyl-[acyl-carrier protein] + H+ + NADH → NAD+ + Tridecanoyl-ACP (n-C13:0ACP) | cytoplasm | - | SAP1_RS12040 or SAP1_RS33315 | -
3-oxoacyl-[acyl-carrier-protein] synthase (n-C15:0) | H+ + Tridecanoyl-ACP (n-C13:0ACP) + Malonyl-[acyl-carrier protein] → acyl carrier protein + 3-Oxopentadecanoyl-[acyl-carrier protein] + CO2 | cytoplasm | - | SAP1_RS14805 or SAP1_RS12450 or SAP1_RS29905 or SAP1_RS18985 or SAP1_RS15360 or SAP1_RS12025 or SAP1_RS14805 or SAP1_RS14810 or SAP1_RS18960 or SAP1_RS12450 or SAP1_RS29905 or SAP1_RS18985 or SAP1_RS12445 or SAP1_RS15360 or SAP1_RS12025 or SAP1_RS00960 | -
3-oxoacyl-[acyl-carrier-protein] reductase (n-C15:0) | 3-Oxopentadecanoyl-[acyl-carrier protein] + NADPH + H+ ⇌ (R)-3-Hydroxypentadecanoyl-[acyl-carrier protein] + NADP+ | cytoplasm | - | SAP1_RS18925 or SAP1_RS36100 or SAP1_RS10165 or SAP1_RS31685 or SAP1_RS33310 or SAP1_RS34140 or SAP1_RS18390 or SAP1_RS31985 or SAP1_RS34650 or SAP1_RS12505 or SAP1_RS18925 or SAP1_RS36100 or SAP1_RS32025 or SAP1_RS10165 or SAP1_RS13080 or SAP1_RS33310 or SAP1_RS34140 or SAP1_RS30350 or SAP1_RS12505 or SAP1_RS33175 or SAP1_RS37075 or SAP1_RS05195 or SAP1_RS10165 | -
3-hydroxyacyl-[acyl-carrier-protein] dehydratase (n-C15:0) | (R)-3-Hydroxypentadecanoyl-[acyl-carrier protein] → H2O + trans-pentadec-2-enoyl-[acyl-carrier protein] | cytoplasm | - | - | -
enoyl-[acyl-carrier-protein] reductase (NADH) (n-C15:0) | trans-pentadec-2-enoyl-[acyl-carrier protein] + H+ + NADH → Pentadecanoyl-ACP (n-C15:0ACP) + NAD+ | cytoplasm | - | SAP1_RS12040 or SAP1_RS33315 | -
3-oxoacyl-[acyl-carrier-protein] synthase (n-C17:0) | H+ + Pentadecanoyl-ACP (n-C15:0ACP) + Malonyl-[acyl-carrier protein] → 3-Oxoheptadecanoyl-[acyl-carrier protein] + acyl carrier protein + CO2 | cytoplasm | - | SAP1_RS14805 or SAP1_RS12450 or SAP1_RS29905 or SAP1_RS18985 or SAP1_RS15360 or SAP1_RS12025 or SAP1_RS14805 or SAP1_RS14810 or SAP1_RS18960 or SAP1_RS12450 or SAP1_RS29905 or SAP1_RS18985 or SAP1_RS12445 or SAP1_RS15360 or SAP1_RS12025 or SAP1_RS00960 | -
3-oxoacyl-[acyl-carrier-protein] reductase (n-C17:0) | 3-Oxoheptadecanoyl-[acyl-carrier protein] + H+ + NADPH ⇌ (R)-3-Hydroxyheptadecanoyl-[acyl-carrier protein] + NADP+ | cytoplasm | - | SAP1_RS18925 or SAP1_RS36100 or SAP1_RS10165 or SAP1_RS31685 or SAP1_RS33310 or SAP1_RS34140 or SAP1_RS18390 or SAP1_RS31985 or SAP1_RS34650 or SAP1_RS12505 or SAP1_RS18925 or SAP1_RS36100 or SAP1_RS32025 or SAP1_RS10165 or SAP1_RS13080 or SAP1_RS33310 or SAP1_RS34140 or SAP1_RS30350 or SAP1_RS12505 or SAP1_RS33175 or SAP1_RS37075 or SAP1_RS05195 or SAP1_RS10165 | -
enoyl-[acyl-carrier-protein] reductase (NADPH) (n-C15:0) | H+ + trans-pentadec-2-enoyl-[acyl-carrier protein] + NADPH → NADP+ + Pentadecanoyl-ACP (n-C15:0ACP) | cytoplasm | - | SAP1_RS12040 or SAP1_RS33315 | -
enoyl-[acyl-carrier-protein] reductase (NADPH) (n-C13:0) | H+ + trans-tridec-2-enoyl-[acyl-carrier protein] + NADPH → Tridecanoyl-ACP (n-C13:0ACP) + NADP+ | cytoplasm | - | SAP1_RS12040 or SAP1_RS33315 | -
enoyl-[acyl-carrier-protein] reductase (NADPH) (n-C11:0) | trans-undec-2-enoyl-[acyl-carrier protein] + H+ + NADPH → NADP+ + Undecanoyl-ACP (n-C11:0ACP) | cytoplasm | - | SAP1_RS12040 or SAP1_RS33315 | -
enoyl-[acyl-carrier-protein] reductase (NADPH) (n-C9:0) | H+ + NADPH + trans-non-2-enoyl-[acyl-carrier protein] → Nonanoyl-ACP (n-C9:0ACP) + NADP+ | cytoplasm | - | SAP1_RS12040 or SAP1_RS33315 | -
enoyl-[acyl-carrier-protein] reductase (NADPH) (n-C7:0) | trans-hep-2-enoyl-[acyl-carrier protein] + NADPH + H+ → NADP+ + Heptanoyl-ACP (n-C7:0ACP) | cytoplasm | - | SAP1_RS12040 or SAP1_RS33315 | -
enoyl-[acyl-carrier-protein] reductase (NADPH) (n-C5:0) | H+ + trans-pent-2-enoyl-[acyl-carrier protein] + NADPH → Pentanoyl-ACP (n-C5:0ACP) + NADP+ | cytoplasm | - | SAP1_RS12040 or SAP1_RS33315 | -
3-oxoacyl-[acyl-carrier-protein] synthase (ante-iso-C7:0) | H+ + Malonyl-[acyl-carrier protein] + Ante-isovaleryl-ACP (ante-iso-C5:0ACP) → CO2 + 3-Oxoante-isoheptanoyl-[acyl-carrier protein] + acyl carrier protein | cytoplasm | - | SAP1_RS14805 or SAP1_RS12450 or SAP1_RS29905 or SAP1_RS18985 or SAP1_RS15360 or SAP1_RS12025 or SAP1_RS14805 or SAP1_RS14810 or SAP1_RS18960 or SAP1_RS12450 or SAP1_RS29905 or SAP1_RS18985 or SAP1_RS12445 or SAP1_RS15360 or SAP1_RS12025 or SAP1_RS00960 | -
3-oxoacyl-[acyl-carrier-protein] reductase (ante-iso-C7:0) | H+ + NADPH + 3-Oxoante-isoheptanoyl-[acyl-carrier protein] ⇌ (R)-3-Hydroxyante-isoheptanoyl-[acyl-carrier protein] + NADP+ | cytoplasm | - | SAP1_RS18925 or SAP1_RS36100 or SAP1_RS10165 or SAP1_RS31685 or SAP1_RS33310 or SAP1_RS34140 or SAP1_RS18390 or SAP1_RS31985 or SAP1_RS34650 or SAP1_RS12505 or SAP1_RS18925 or SAP1_RS36100 or SAP1_RS32025 or SAP1_RS10165 or SAP1_RS13080 or SAP1_RS33310 or SAP1_RS34140 or SAP1_RS30350 or SAP1_RS12505 or SAP1_RS33175 or SAP1_RS37075 or SAP1_RS05195 or SAP1_RS10165 | -
3-hydroxyacyl-[acyl-carrier-protein] dehydratase (ante-iso-C7:0) | (R)-3-Hydroxyante-isoheptanoyl-[acyl-carrier protein] → H2O + trans-ante-isohep-2-enoyl-[acyl-carrier protein] | cytoplasm | - | - | -
enoyl-[acyl-carrier-protein] reductase (NADH) (ante-iso-C7:0) | H+ + NADH + trans-ante-isohep-2-enoyl-[acyl-carrier protein] → NAD+ + Ante-isoheptanoyl-ACP (ante-iso-C7:0ACP) | cytoplasm | - | SAP1_RS12040 or SAP1_RS33315 | -
3-oxoacyl-[acyl-carrier-protein] synthase (ante-iso-C9:0) | H+ + Ante-isoheptanoyl-ACP (ante-iso-C7:0ACP) + Malonyl-[acyl-carrier protein] → CO2 + 3-Oxoante-isononanoyl-[acyl-carrier protein] + acyl carrier protein | cytoplasm | - | SAP1_RS14805 or SAP1_RS12450 or SAP1_RS29905 or SAP1_RS18985 or SAP1_RS15360 or SAP1_RS12025 or SAP1_RS14805 or SAP1_RS14810 or SAP1_RS18960 or SAP1_RS12450 or SAP1_RS29905 or SAP1_RS18985 or SAP1_RS12445 or SAP1_RS15360 or SAP1_RS12025 or SAP1_RS00960 | -
3-oxoacyl-[acyl-carrier-protein] reductase (ante-iso-C9:0) | H+ + NADPH + 3-Oxoante-isononanoyl-[acyl-carrier protein] ⇌ NADP+ + (R)-3-Hydroxyante-isononanoyl-[acyl-carrier protein] | cytoplasm | - | SAP1_RS18925 or SAP1_RS36100 or SAP1_RS10165 or SAP1_RS31685 or SAP1_RS33310 or SAP1_RS34140 or SAP1_RS18390 or SAP1_RS31985 or SAP1_RS34650 or SAP1_RS12505 or SAP1_RS18925 or SAP1_RS36100 or SAP1_RS32025 or SAP1_RS10165 or SAP1_RS13080 or SAP1_RS33310 or SAP1_RS34140 or SAP1_RS30350 or SAP1_RS12505 or SAP1_RS33175 or SAP1_RS37075 or SAP1_RS05195 or SAP1_RS10165 | -
3-hydroxyacyl-[acyl-carrier-protein] dehydratase (ante-iso-C9:0) | (R)-3-Hydroxyante-isononanoyl-[acyl-carrier protein] → H2O + trans-ante-isonon-2-enoyl-[acyl-carrier protein] | cytoplasm | - | - | -
enoyl-[acyl-carrier-protein] reductase (NADH) (ante-iso-C9:0) | NADH + H+ + trans-ante-isonon-2-enoyl-[acyl-carrier protein] → NAD+ + Ante-isononanoyl-ACP (ante-iso-C9:0ACP) | cytoplasm | - | SAP1_RS12040 or SAP1_RS33315 | -
3-oxoacyl-[acyl-carrier-protein] synthase (ante-iso-C11:0) | H+ + Malonyl-[acyl-carrier protein] + Ante-isononanoyl-ACP (ante-iso-C9:0ACP) → 3-Oxoante-isoundecanoyl-[acyl-carrier protein] + CO2 + acyl carrier protein | cytoplasm | - | SAP1_RS14805 or SAP1_RS12450 or SAP1_RS29905 or SAP1_RS18985 or SAP1_RS15360 or SAP1_RS12025 or SAP1_RS14805 or SAP1_RS14810 or SAP1_RS18960 or SAP1_RS12450 or SAP1_RS29905 or SAP1_RS18985 or SAP1_RS12445 or SAP1_RS15360 or SAP1_RS12025 or SAP1_RS00960 | -
3-oxoacyl-[acyl-carrier-protein] reductase (ante-iso-C11:0) | H+ + 3-Oxoante-isoundecanoyl-[acyl-carrier protein] + NADPH ⇌ NADP+ + (R)-3-Hydroxyante-isoundecanoyl-[acyl-carrier protein] | cytoplasm | - | SAP1_RS18925 or SAP1_RS36100 or SAP1_RS10165 or SAP1_RS31685 or SAP1_RS33310 or SAP1_RS34140 or SAP1_RS18390 or SAP1_RS31985 or SAP1_RS34650 or SAP1_RS12505 or SAP1_RS18925 or SAP1_RS36100 or SAP1_RS32025 or SAP1_RS10165 or SAP1_RS13080 or SAP1_RS33310 or SAP1_RS34140 or SAP1_RS30350 or SAP1_RS12505 or SAP1_RS33175 or SAP1_RS37075 or SAP1_RS05195 or SAP1_RS10165 | -
3-hydroxyacyl-[acyl-carrier-protein] dehydratase (ante-iso-C11:0) | (R)-3-Hydroxyante-isoundecanoyl-[acyl-carrier protein] → H2O + trans-ante-isoundec-2-enoyl-[acyl-carrier protein] | cytoplasm | - | - | -
enoyl-[acyl-carrier-protein] reductase (NADH) (ante-iso-C11:0) | trans-ante-isoundec-2-enoyl-[acyl-carrier protein] + H+ + NADH → NAD+ + Ante-isoundecanoyl-ACP (ante-iso-C11:0ACP) | cytoplasm | - | SAP1_RS12040 or SAP1_RS33315 | -
3-oxoacyl-[acyl-carrier-protein] synthase (ante-iso-C13:0) | Ante-isoundecanoyl-ACP (ante-iso-C11:0ACP) + H+ + Malonyl-[acyl-carrier protein] → 3-Oxoante-isotridecanoyl-[acyl-carrier protein] + acyl carrier protein + CO2 | cytoplasm | - | SAP1_RS14805 or SAP1_RS12450 or SAP1_RS29905 or SAP1_RS18985 or SAP1_RS15360 or SAP1_RS12025 or SAP1_RS14805 or SAP1_RS14810 or SAP1_RS18960 or SAP1_RS12450 or SAP1_RS29905 or SAP1_RS18985 or SAP1_RS12445 or SAP1_RS15360 or SAP1_RS12025 or SAP1_RS00960 | -
3-oxoacyl-[acyl-carrier-protein] reductase (ante-iso-C13:0) | H+ + NADPH + 3-Oxoante-isotridecanoyl-[acyl-carrier protein] ⇌ NADP+ + (R)-3-Hydroxyante-isotridecanoyl-[acyl-carrier protein] | cytoplasm | - | SAP1_RS18925 or SAP1_RS36100 or SAP1_RS10165 or SAP1_RS31685 or SAP1_RS33310 or SAP1_RS34140 or SAP1_RS18390 or SAP1_RS31985 or SAP1_RS34650 or SAP1_RS12505 or SAP1_RS18925 or SAP1_RS36100 or SAP1_RS32025 or SAP1_RS10165 or SAP1_RS13080 or SAP1_RS33310 or SAP1_RS34140 or SAP1_RS30350 or SAP1_RS12505 or SAP1_RS33175 or SAP1_RS37075 or SAP1_RS05195 or SAP1_RS10165 | -
3-hydroxyacyl-[acyl-carrier-protein] dehydratase (ante-iso-C13:0) | (R)-3-Hydroxyante-isotridecanoyl-[acyl-carrier protein] → H2O + trans-ante-isotridec-2-enoyl-[acyl-carrier protein] | cytoplasm | - | - | -
enoyl-[acyl-carrier-protein] reductase (NADH) (ante-iso-C13:0) | NADH + trans-ante-isotridec-2-enoyl-[acyl-carrier protein] + H+ → Ante-isotridecanoyl-ACP (ante-iso-C13:0ACP) + NAD+ | cytoplasm | - | SAP1_RS12040 or SAP1_RS33315 | -
3-oxoacyl-[acyl-carrier-protein] synthase (ante-iso-C15:0) | H+ + Malonyl-[acyl-carrier protein] + Ante-isotridecanoyl-ACP (ante-iso-C13:0ACP) → 3-Oxoante-isopentadecanoyl-[acyl-carrier protein] + CO2 + acyl carrier protein | cytoplasm | - | SAP1_RS14805 or SAP1_RS12450 or SAP1_RS29905 or SAP1_RS18985 or SAP1_RS15360 or SAP1_RS12025 or SAP1_RS14805 or SAP1_RS14810 or SAP1_RS18960 or SAP1_RS12450 or SAP1_RS29905 or SAP1_RS18985 or SAP1_RS12445 or SAP1_RS15360 or SAP1_RS12025 or SAP1_RS00960 | -
3-oxoacyl-[acyl-carrier-protein] reductase (ante-iso-C15:0) | NADPH + H+ + 3-Oxoante-isopentadecanoyl-[acyl-carrier protein] ⇌ NADP+ + (R)-3-Hydroxyante-isopentadecanoyl-[acyl-carrier protein] | cytoplasm | - | SAP1_RS18925 or SAP1_RS36100 or SAP1_RS10165 or SAP1_RS31685 or SAP1_RS33310 or SAP1_RS34140 or SAP1_RS18390 or SAP1_RS31985 or SAP1_RS34650 or SAP1_RS12505 or SAP1_RS18925 or SAP1_RS36100 or SAP1_RS32025 or SAP1_RS10165 or SAP1_RS13080 or SAP1_RS33310 or SAP1_RS34140 or SAP1_RS30350 or SAP1_RS12505 or SAP1_RS33175 or SAP1_RS37075 or SAP1_RS05195 or SAP1_RS10165 | -
3-hydroxyacyl-[acyl-carrier-protein] dehydratase (ante-iso-C15:0) | (R)-3-Hydroxyante-isopentadecanoyl-[acyl-carrier protein] → trans-ante-isopentadec-2-enoyl-[acyl-carrier protein] + H2O | cytoplasm | - | - | -
enoyl-[acyl-carrier-protein] reductase (NADH) (ante-iso-C15:0) | trans-ante-isopentadec-2-enoyl-[acyl-carrier protein] + NADH + H+ → Ante-isopentadecanoyl-ACP (ante-iso-C15:0ACP) + NAD+ | cytoplasm | - | SAP1_RS12040 or SAP1_RS33315 | -
3-oxoacyl-[acyl-carrier-protein] synthase (ante-iso-C17:0) | Ante-isopentadecanoyl-ACP (ante-iso-C15:0ACP) + H+ + Malonyl-[acyl-carrier protein] → CO2 + 3-Oxoante-isoheptadecanoyl-[acyl-carrier protein] + acyl carrier protein | cytoplasm | - | SAP1_RS14805 or SAP1_RS12450 or SAP1_RS29905 or SAP1_RS18985 or SAP1_RS15360 or SAP1_RS12025 or SAP1_RS14805 or SAP1_RS14810 or SAP1_RS18960 or SAP1_RS12450 or SAP1_RS29905 or SAP1_RS18985 or SAP1_RS12445 or SAP1_RS15360 or SAP1_RS12025 or SAP1_RS00960 | -
3-oxoacyl-[acyl-carrier-protein] reductase (ante-iso-C17:0) | 3-Oxoante-isoheptadecanoyl-[acyl-carrier protein] + NADPH + H+ ⇌ (R)-3-Hydroxyante-isoheptadecanoyl-[acyl-carrier protein] + NADP+ | cytoplasm | - | SAP1_RS18925 or SAP1_RS36100 or SAP1_RS10165 or SAP1_RS31685 or SAP1_RS33310 or SAP1_RS34140 or SAP1_RS18390 or SAP1_RS31985 or SAP1_RS34650 or SAP1_RS12505 or SAP1_RS18925 or SAP1_RS36100 or SAP1_RS32025 or SAP1_RS10165 or SAP1_RS13080 or SAP1_RS33310 or SAP1_RS34140 or SAP1_RS30350 or SAP1_RS12505 or SAP1_RS33175 or SAP1_RS37075 or SAP1_RS05195 or SAP1_RS10165 | -
3-hydroxyacyl-[acyl-carrier-protein] dehydratase (ante-iso-C17:0) | (R)-3-Hydroxyante-isoheptadecanoyl-[acyl-carrier protein] → H2O + trans-ante-isoheptadec-2-enoyl-[acyl-carrier protein] | cytoplasm | - | - | -
enoyl-[acyl-carrier-protein] reductase (NADH) (ante-iso-C17:0) | trans-ante-isoheptadec-2-enoyl-[acyl-carrier protein] + NADH + H+ → Ante-isoheptadecanoyl-ACP (ante-iso-C17:0ACP) + NAD+ | cytoplasm | - | SAP1_RS12040 or SAP1_RS33315 | -
enoyl-[acyl-carrier-protein] reductase (NADPH) (ante-iso-C17:0) | trans-ante-isoheptadec-2-enoyl-[acyl-carrier protein] + H+ + NADPH → Ante-isoheptadecanoyl-ACP (ante-iso-C17:0ACP) + NADP+ | cytoplasm | - | SAP1_RS12040 or SAP1_RS33315 | -
enoyl-[acyl-carrier-protein] reductase (NADPH) (ante-iso-C15:0) | NADPH + trans-ante-isopentadec-2-enoyl-[acyl-carrier protein] + H+ → NADP+ + Ante-isopentadecanoyl-ACP (ante-iso-C15:0ACP) | cytoplasm | - | SAP1_RS12040 or SAP1_RS33315 | -
enoyl-[acyl-carrier-protein] reductase (NADPH) (ante-iso-C13:0) | H+ + trans-ante-isotridec-2-enoyl-[acyl-carrier protein] + NADPH → Ante-isotridecanoyl-ACP (ante-iso-C13:0ACP) + NADP+ | cytoplasm | - | SAP1_RS12040 or SAP1_RS33315 | -
enoyl-[acyl-carrier-protein] reductase (NADPH) (ante-iso-C11:0) | H+ + NADPH + trans-ante-isoundec-2-enoyl-[acyl-carrier protein] → NADP+ + Ante-isoundecanoyl-ACP (ante-iso-C11:0ACP) | cytoplasm | - | SAP1_RS12040 or SAP1_RS33315 | -
enoyl-[acyl-carrier-protein] reductase (NADPH) (ante-iso-C9:0) | H+ + trans-ante-isonon-2-enoyl-[acyl-carrier protein] + NADPH → NADP+ + Ante-isononanoyl-ACP (ante-iso-C9:0ACP) | cytoplasm | - | SAP1_RS12040 or SAP1_RS33315 | -
enoyl-[acyl-carrier-protein] reductase (NADPH) (ante-iso-C7:0) | H+ + NADPH + trans-ante-isohep-2-enoyl-[acyl-carrier protein] → NADP+ + Ante-isoheptanoyl-ACP (ante-iso-C7:0ACP) | cytoplasm | - | SAP1_RS12040 or SAP1_RS33315 | -
3-oxoacyl-[acyl-carrier-protein] synthase (iso-C6:0) | Isobutyryl-ACP (iso-C4:0ACP) + H+ + Malonyl-[acyl-carrier protein] → 3-Oxoisohexanoyl-[acyl-carrier protein] + acyl carrier protein + CO2 | cytoplasm | - | SAP1_RS14805 or SAP1_RS12450 or SAP1_RS29905 or SAP1_RS18985 or SAP1_RS15360 or SAP1_RS12025 or SAP1_RS14805 or SAP1_RS14810 or SAP1_RS18960 or SAP1_RS12450 or SAP1_RS29905 or SAP1_RS18985 or SAP1_RS12445 or SAP1_RS15360 or SAP1_RS12025 or SAP1_RS00960 | -
3-oxoacyl-[acyl-carrier-protein] reductase (iso-C6:0) | 3-Oxoisohexanoyl-[acyl-carrier protein] + H+ + NADPH ⇌ NADP+ + (R)-3-Hydroxyisohexanoyl-[acyl-carrier protein] | cytoplasm | - | SAP1_RS18925 or SAP1_RS36100 or SAP1_RS10165 or SAP1_RS31685 or SAP1_RS33310 or SAP1_RS34140 or SAP1_RS18390 or SAP1_RS31985 or SAP1_RS34650 or SAP1_RS12505 or SAP1_RS18925 or SAP1_RS36100 or SAP1_RS32025 or SAP1_RS10165 or SAP1_RS13080 or SAP1_RS33310 or SAP1_RS34140 or SAP1_RS30350 or SAP1_RS12505 or SAP1_RS33175 or SAP1_RS37075 or SAP1_RS05195 or SAP1_RS10165 | -
3-hydroxyacyl-[acyl-carrier-protein] dehydratase (iso-C6:0) | (R)-3-Hydroxyisohexanoyl-[acyl-carrier protein] → trans-isohex-2-enoyl-[acyl-carrier protein] + H2O | cytoplasm | - | - | -
enoyl-[acyl-carrier-protein] reductase (NADH) (iso-C6:0) | trans-isohex-2-enoyl-[acyl-carrier protein] + H+ + NADH → Isohexanoyl-ACP (iso-C6:0ACP) + NAD+ | cytoplasm | - | SAP1_RS12040 or SAP1_RS33315 | -
3-oxoacyl-[acyl-carrier-protein] synthase (iso-C8:0) | H+ + Malonyl-[acyl-carrier protein] + Isohexanoyl-ACP (iso-C6:0ACP) → 3-Oxoisooctanoyl-[acyl-carrier protein] + acyl carrier protein + CO2 | cytoplasm | - | SAP1_RS14805 or SAP1_RS12450 or SAP1_RS29905 or SAP1_RS18985 or SAP1_RS15360 or SAP1_RS12025 or SAP1_RS14805 or SAP1_RS14810 or SAP1_RS18960 or SAP1_RS12450 or SAP1_RS29905 or SAP1_RS18985 or SAP1_RS12445 or SAP1_RS15360 or SAP1_RS12025 or SAP1_RS00960 | -
3-oxoacyl-[acyl-carrier-protein] reductase (iso-C8:0) | H+ + NADPH + 3-Oxoisooctanoyl-[acyl-carrier protein] ⇌ NADP+ + (R)-3-Hydroxyisooctanoyl-[acyl-carrier protein] | cytoplasm | - | SAP1_RS18925 or SAP1_RS36100 or SAP1_RS10165 or SAP1_RS31685 or SAP1_RS33310 or SAP1_RS34140 or SAP1_RS18390 or SAP1_RS31985 or SAP1_RS34650 or SAP1_RS12505 or SAP1_RS18925 or SAP1_RS36100 or SAP1_RS32025 or SAP1_RS10165 or SAP1_RS13080 or SAP1_RS33310 or SAP1_RS34140 or SAP1_RS30350 or SAP1_RS12505 or SAP1_RS33175 or SAP1_RS37075 or SAP1_RS05195 or SAP1_RS10165 | -
3-hydroxyacyl-[acyl-carrier-protein] dehydratase (iso-C8:0) | (R)-3-Hydroxyisooctanoyl-[acyl-carrier protein] → H2O + trans-isooct-2-enoyl-[acyl-carrier protein] | cytoplasm | - | - | -
enoyl-[acyl-carrier-protein] reductase (NADH) (iso-C8:0) | H+ + trans-isooct-2-enoyl-[acyl-carrier protein] + NADH → Isooctanoyl-ACP (iso-C8:0ACP) + NAD+ | cytoplasm | - | SAP1_RS12040 or SAP1_RS33315 | -
3-oxoacyl-[acyl-carrier-protein] synthase (iso-C10:0) | H+ + Isooctanoyl-ACP (iso-C8:0ACP) + Malonyl-[acyl-carrier protein] → CO2 + 3-Oxoisodecanoyl-[acyl-carrier protein] + acyl carrier protein | cytoplasm | - | SAP1_RS14805 or SAP1_RS12450 or SAP1_RS29905 or SAP1_RS18985 or SAP1_RS15360 or SAP1_RS12025 or SAP1_RS14805 or SAP1_RS14810 or SAP1_RS18960 or SAP1_RS12450 or SAP1_RS29905 or SAP1_RS18985 or SAP1_RS12445 or SAP1_RS15360 or SAP1_RS12025 or SAP1_RS00960 | -
3-oxoacyl-[acyl-carrier-protein] reductase (iso-C10:0) | H+ + NADPH + 3-Oxoisodecanoyl-[acyl-carrier protein] ⇌ (R)-3-Hydroxyisodecanoyl-[acyl-carrier protein] + NADP+ | cytoplasm | - | SAP1_RS18925 or SAP1_RS36100 or SAP1_RS10165 or SAP1_RS31685 or SAP1_RS33310 or SAP1_RS34140 or SAP1_RS18390 or SAP1_RS31985 or SAP1_RS34650 or SAP1_RS12505 or SAP1_RS18925 or SAP1_RS36100 or SAP1_RS32025 or SAP1_RS10165 or SAP1_RS13080 or SAP1_RS33310 or SAP1_RS34140 or SAP1_RS30350 or SAP1_RS12505 or SAP1_RS33175 or SAP1_RS37075 or SAP1_RS05195 or SAP1_RS10165 | -
3-hydroxyacyl-[acyl-carrier-protein] dehydratase (iso-C10:0) | (R)-3-Hydroxyisodecanoyl-[acyl-carrier protein] → trans-isodec-2-enoyl-[acyl-carrier protein] + H2O | cytoplasm | - | - | -
enoyl-[acyl-carrier-protein] reductase (NADH) (iso-C10:0) | trans-isodec-2-enoyl-[acyl-carrier protein] + H+ + NADH → NAD+ + Isodecanoyl-ACP (iso-C10:0ACP) | cytoplasm | - | SAP1_RS12040 or SAP1_RS33315 | -
3-oxoacyl-[acyl-carrier-protein] synthase (iso-C12:0) | H+ + Malonyl-[acyl-carrier protein] + Isodecanoyl-ACP (iso-C10:0ACP) → CO2 + 3-Oxoisododecanoyl-[acyl-carrier protein] + acyl carrier protein | cytoplasm | - | SAP1_RS14805 or SAP1_RS12450 or SAP1_RS29905 or SAP1_RS18985 or SAP1_RS15360 or SAP1_RS12025 or SAP1_RS14805 or SAP1_RS14810 or SAP1_RS18960 or SAP1_RS12450 or SAP1_RS29905 or SAP1_RS18985 or SAP1_RS12445 or SAP1_RS15360 or SAP1_RS12025 or SAP1_RS00960 | -
3-oxoacyl-[acyl-carrier-protein] reductase (iso-C12:0) | 3-Oxoisododecanoyl-[acyl-carrier protein] + NADPH + H+ ⇌ (R)-3-Hydroxyisododecanoyl-[acyl-carrier protein] + NADP+ | cytoplasm | - | SAP1_RS18925 or SAP1_RS36100 or SAP1_RS10165 or SAP1_RS31685 or SAP1_RS33310 or SAP1_RS34140 or SAP1_RS18390 or SAP1_RS31985 or SAP1_RS34650 or SAP1_RS12505 or SAP1_RS18925 or SAP1_RS36100 or SAP1_RS32025 or SAP1_RS10165 or SAP1_RS13080 or SAP1_RS33310 or SAP1_RS34140 or SAP1_RS30350 or SAP1_RS12505 or SAP1_RS33175 or SAP1_RS37075 or SAP1_RS05195 or SAP1_RS10165 | -
3-hydroxyacyl-[acyl-carrier-protein] dehydratase (iso-C12:0) | (R)-3-Hydroxyisododecanoyl-[acyl-carrier protein] → H2O + trans-isododec-2-enoyl-[acyl-carrier protein] | cytoplasm | - | - | -
enoyl-[acyl-carrier-protein] reductase (NADH) (iso-C12:0) | NADH + H+ + trans-isododec-2-enoyl-[acyl-carrier protein] → Isododecanoyl-ACP (iso-C12:0ACP) + NAD+ | cytoplasm | - | SAP1_RS12040 or SAP1_RS33315 | -

Subsystem: Cell Envelope Biosynthesis